Published model iNJ661: Selenoamino acid metabolism
Organism: Mycobacterium tuberculosis H37Rv
1 reaction and 1 gene.
The model file names no subsystems; reactions are grouped by the subsystem or pathway that their identifiers have in BiGG, VMH, KEGG or MetaCyc, so a group may be only a fragment of its pathway.

1. selenocysteine lyase
   Dithiothreitol + Selenocysteine => L-Alanine + Oxidized dithiothreitol + H+ + Selenide  (cytosol)
   Genes: csd [Rv1464]